Inositol phosphate metabolism in Escherichia coli 95 0183
Subsystem of AGORA2 Escherichia coli 95 0183, a genome-scale metabolic model of Escherichia coli 95 0183, version 2.01. It holds 11 reactions and 10 genes.

1. 1-Phosphatidyl-1D-Myo-Inositol-3, 4-Bisphosphate 4-Phosphohydrolase (HMR_6549), EC 3.1.3.66
   H2O + 1-phosphatidyl-1D-myo-inositol 3,4-bisphosphate(5-) -> 1-phosphatidyl-1D-myo-inositol 3-phosphate(3-) + phosphate  (cytosol)
   Genes: EC950183_RS00680

2. Inositol-1, 4, 5-Trisphosphate 3-Kinase (MI145PK)
   ATP + 1D-myo-inositol 1,4,5-trisphosphate(6-) -> ADP + H+ + 1D-myo-inositol 1,3,4,5-tetrakisphosphate(8-)  (cytosol)
   Genes: EC950183_RS19450 or WP_000570541.1

3. Inositol-1, 3, 4, 5-Trisphosphate 5-Phosphatase (MI1345PP)
   H2O + 1D-myo-inositol 1,3,4,5-tetrakisphosphate(8-) -> 1D-myo-inositol 1,3,4-trisphosphate(6-) + phosphate  (cytosol)
   Genes: WP_000589488.1

4. Inositol-1, 4, 5-Trisphosphate 5-Phosphatase (MI145PP)
   H2O + 1D-myo-inositol 1,4,5-trisphosphate(6-) -> (1R,2R,3R,4R,5R,6S)-2,3,5,6-tetrahydroxy-4-(phosphonatooxy)cyclohexyl phosphate + phosphate  (cytosol)
   Genes: WP_000589488.1

5. Myo-Inositol 1-Phosphatase (MI1PP), EC 3.1.3.25
   H2O + 1D-myo-inositol 1-phosphate(2-) -> myo-inositol + phosphate  (cytosol)
   Genes: EC950183_RS09585

6. Inositol-3, 4-Bisphosphate 4-Phosphatase (MI34PP), EC 3.1.3.66
   H2O + 1D-myo-Inositol 3,4-bisphosphate -> 1D-myo-inositol 3-phosphate(2-) + phosphate  (cytosol)
   Genes: EC950183_RS00680

7. Myo-Inositol 3-Phosphatase (MI3PP), EC 3.1.3.25
   H2O + 1D-myo-inositol 3-phosphate(2-) -> myo-inositol + phosphate  (cytosol)
   Genes: EC950183_RS09585

8. Myo-Inositol 4-Phosphatase (MI4PP), EC 3.1.3.25
   H2O + 1D-myo-inositol 4-phosphate(2-) -> myo-inositol + phosphate  (cytosol)
   Genes: EC950183_RS09585

9. myo-Inositol-hexakisphosphate 6-phosphohydrolase (MINOHPPH)
   H2O + myo-inositol hexakisphosphate(12-) <-> myo-inositol 1,3,4,5,6-pentakisphosphate(10-) + phosphate  (cytosol)
   Genes: WP_001132955.1 or EC950183_RS24485

10. Phosphatidylinositol-3,4,5-trisphosphate 3-phosphohydrolase (PITPPH)
   H2O + 1-phosphatidyl-1D-myo-inositol 3,4,5-trisphosphate(7-) <-> phosphatidylinositol 4,5-bisphosphate + phosphate  (cytosol)
   Genes: WP_000491488.1

11. ATP:1-phosphatidyl-1D-myo-inositol-4-phosphate 5-phosphotransferase (PMIPPT)
   ATP + 1-phosphatidyl-1D-myo-inositol 4-phosphate(3-) <-> ADP + H+ + phosphatidylinositol 4,5-bisphosphate  (cytosol)
   Genes: WP_000818618.1 or WP_000193393.1

Genes: EC950183_RS00680, WP_000589488.1, EC950183_RS19450, WP_000570541.1, EC950183_RS09585, WP_001132955.1, EC950183_RS24485, WP_000491488.1, WP_000818618.1, WP_000193393.1